Cardiolipin Biosynthesis CL(16:0/16:0/16:1(9Z)/22:0) (PW012432)

Organism: Saccharomyces cerevisiae S288C
Source: YMDB

Reactions of these enzymes among the pathway's metabolites:
1. PA(16:0/16:0) + hydron + Cytidine triphosphate => Pyrophosphate + CDP-DG(16:0/16:0); enzyme: Phosphatidate cytidylyltransferase (CDS1), Phosphatidate cytidylyltransferase, mitochondrial (TAM41)
2. CDP-DG(16:0/16:0) + Glycerol 3-phosphate => PGP(16:0/16:0) + hydron + Cytidine monophosphate; enzyme: CDP-diacylglycerol--glycerol-3-phosphate 3-phosphatidyltransferase (PGS1)
3. PGP(16:0/16:0) + water => phosphate + PG(16:0/16:0); enzyme: Phosphatidylglycerophosphatase GEP4, mitochondrial (GEP4)
4. PG(16:0/16:0) + CDP-DG(16:1(9Z)/22:0) => Cytidine monophosphate + Hydrogen Ion + CL(16:0/16:0/16:1(9Z)/22:0); enzyme: Cardiolipin synthase (CRD1)
5. CL(16:0/16:0/16:1(9Z)/22:0) => 1-MLCL(0:0/16:0/16:0/16:0); enzyme: Cld1p (N1P9W4)
6. 2-MLCL(16:0/16:0/16:0/0:0) => CL(16:0/16:0/16:1(9Z)/22:0); enzyme: Taz1p (N1NWI7)

Proteins:
Probable 1-acyl-sn-glycerol-3-phosphate acyltransferase (SLC1, YDL052C, P33333); Glycerol-3-phosphate O-acyltransferase 1 (GPT1, YBL011W, P32784); Glycerol-3-phosphate O-acyltransferase 2 (GPT2, YKR067W, P36148); Lysophospholipid acyltransferase (ALE1, YOR175C, Q08548); CDP-diacylglycerol--glycerol-3-phosphate 3-phosphatidyltransferase (PGS1, YCL004W, P25578); Phosphatidate cytidylyltransferase (CDS1, YBR029C, P38221); Cardiolipin synthase (CRD1, YDL142C, Q07560); Lipase 5 (TGL5, YOR081C, Q12043); Lipase 4 (TGL4, YKR089C, P36165); Phosphatidylglycerophosphatase GEP4, mitochondrial (GEP4, YHR100C, P38812); Taz1p (N1NWI7); Cld1p (N1P9W4); Mitochondrial distribution and morphology protein 35 (MDM35, YKL053C-A, O60200); Mitochondrial distribution and morphology protein 10 (MDM10, YAL010C, P18409); Maintenance of mitochondrial morphology protein 1 (MMM1, YLL006W, P41800); Mitochondrial distribution and morphology protein 34 (MDM34, YGL219C, P53083); Phosphatidate cytidylyltransferase, mitochondrial (TAM41, YGR046W, P53230); Protein UPS1, mitochondrial (UPS1, YLR193C, Q05776); Lysophosphatidic acid:oleoyl-CoA acyltransferase 1 (LOA1, YPR139C, Q06508); Mitochondrial distribution and morphology protein 12 (MDM12, YOL009C, Q92328)

Metabolites:
Coenzyme A; Glycerol 3-phosphate; Pyrophosphate; LPA(16:0/0:0); Cytidine triphosphate; Palmityl-CoA; Dihydroxyacetone phosphate; Cytidine monophosphate; NADPH; NADP; hexadec-2-enoyl-CoA; palmitoyl-CoA; hydron; water; phosphate; PA(16:0/16:0); PA(16:0/16:1(9Z)); CL(16:0/16:0/16:1(9Z)/22:0); 1-MLCL(0:0/16:0/16:0/16:0); 2-MLCL(16:0/16:0/16:0/0:0); CDP-DG(16:0/16:0); CDP-DG(16:1(9Z)/22:0); PGP(16:0/16:0); PG(16:0/16:0); Glycerone phosphate